Glycerophospholipid metabolism in Escherichia coli KTE231 (part 1 of 2)
Subsystem of AGORA2 Escherichia coli KTE231, a genome-scale metabolic model of Escherichia coli KTE231, version 2.01. It holds 204 reactions and 74 genes.

1. 2-Acyl-1-(1-alkenyl)-sn-glycero-3-phosphate hydrolase
   2-Acyl-1-(1-Alkenyl)-Sn-Glycero-3-Phosphate + H2O <-> 1-Alkenyl-2-acylglycerol + 2 H+ + phosphate  (cytosol)
   Genes: WP_001309561.1

2. CDPcholine:1-alkenyl-2-acylglycerol cholinephosphotransferase
   1-Alkenyl-2-acylglycerol + CDPcholine <-> Choline plasmalogen + CMP + H+  (cytosol)
   Genes: WP_001546860.1

3. Acetyl-CoA:1-alkyl-sn-glycero-3-phosphate 2-O-acetyltransferase
   1-alkyl-sn-glycerol 3-phosphate(1-) + Acetyl-CoA + H+ <-> 2-Acetyl-1-alkyl-sn-glycero-3-phosphate + CoA  (cytosol)
   Genes: WC9_RS15180 or WP_000989429.1

4. 14-methyl-hexa-decanoyl-ACP[acyl-carrier-protein] transferase, EC 2.3.1.180
   14-methyl-hexa-decanoyl-ACP + CoA <-> acyl carrier protein + fa12coa,Anteiso-C17:0 CoA Anteisoheptadecanoyl-CoA  (cytosol)
   Genes: WC9_RS18515
   MetaNetX MNXR53361

5. 2-methylbutanoyl-CoA[acyl-carrier-protein] transferase, EC 2.3.1.180
   2-methylbutanoyl-CoA(4-) + acyl carrier protein <-> 2-methylbutanoyl-ACP,2-methylbutyryl-ACP + CoA  (cytosol)
   Genes: WC9_RS18515
   MetaNetX MNXR53357

6. 12-methyl-tetra-decanoyl-ACP[acyl-carrier-protein] transferase, EC 2.3.1.180
   12-methyl-tetra-decanoyl-ACP + CoA <-> acyl carrier protein + fa4coa,Anteiso-C15:0 CoA Anteisopentadecanoyl-CoA  (cytosol)
   Genes: WC9_RS18515
   MetaNetX MNXR53360

7. 2-methylpropionyl-CoA[acyl-carrier-protein] transferase, EC 2.3.1.180
   acyl carrier protein + isobutyryl-CoA(4-) <-> 2-methylpropionyl-ACP,isobutyryl-ACP + CoA  (cytosol)
   Genes: WC9_RS18515
   MetaNetX MNXR53359

8. 14-methyl-pentadecanoyl-ACP[acyl-carrier-protein] transferase, EC 2.3.1.180
   14-methyl-pentadecanoyl-ACP + CoA <-> acyl carrier protein + fa6coa,Iso-C16:0 CoA Isohexadecanoyl-CoA  (cytosol)
   Genes: WC9_RS18515
   MetaNetX MNXR53365

9. 15-methyl-hexa-decanoyl-ACP[acyl-carrier-protein] transferase, EC 2.3.1.180
   15-methyl-hexa-decanoyl-ACP + CoA <-> acyl carrier protein + fa11coa, Iso-C17:0 CoA Isoheptadecanoyl-CoA  (cytosol)
   Genes: WC9_RS18515
   MetaNetX MNXR53363

10. 13-methyl-tetra-decanoyl-ACP[acyl-carrier-protein] transferase, EC 2.3.1.180
   13-methyl-tetra-decanoyl-ACP + CoA <-> acyl carrier protein + fa3coa,Iso-C15:0 CoA Isopentadecanoyl-CoA  (cytosol)
   Genes: WC9_RS18515
   MetaNetX MNXR53362

11. 12-methyl-tridecanoyl-ACP[acyl-carrier-protein] transferase, EC 2.3.1.180
   12-methyl-tridecanoyl-ACP + CoA <-> acyl carrier protein + fa1coa,Iso-C14:0 CoA Isotetradecanoyl-CoA  (cytosol)
   Genes: WC9_RS18515
   MetaNetX MNXR53364

12. 3-methylbutanoyl-CoA[acyl-carrier-protein] transferase, EC 2.3.1.180
   acyl carrier protein + Isovaleryl-CoA <-> 3-methylbutanoyl-ACP,isovaleryl-ACP + CoA  (cytosol)
   Genes: WC9_RS18515
   MetaNetX MNXR53358

13. hexadecanoyl-ACP[acyl-carrier-protein] transferase, EC 2.3.1.180
   CoA + Palmitoyl-ACP (n-C16:0ACP) <-> acyl carrier protein + Palmitoyl-CoA (n-C16:0CoA)  (cytosol)
   Genes: WC9_RS18515
   MetaNetX MNXR78083

14. stearyl-ACP[acyl-carrier-protein] transferase, EC 2.3.1.180
   CoA + Octadecanoyl-ACP (n-C18:0ACP) <-> acyl carrier protein + Stearoyl-CoA (n-C18:0CoA)  (cytosol)
   Genes: WC9_RS18515
   MetaNetX MNXR53368

15. tetradecanoyl-ACP[acyl-carrier-protein] transferase, EC 2.3.1.180
   CoA + Myristoyl-ACP (n-C14:0ACP) <-> acyl carrier protein + Tetradecanoyl-CoA (n-C14:0CoA)  (cytosol)
   Genes: WC9_RS18515
   MetaNetX MNXR53366

16. myristoyl-1-acylglycerol-3-phosphate O-acyltransferase, EC 2.3.1.51
   1-tetradecanoyl-sn-glycerol 3-phosphate + Tetradecanoyl-CoA (n-C14:0CoA) -> CoA + 1,2-ditetradecanoyl-sn-glycerol 3-phosphate  (cytosol)
   Genes: WC9_RS08300 or WP_001309817.1 or WP_000965722.1
   MetaNetX MNXR94333

17. CDP-diacylglycerol synthetase (n-C14:0), EC 2.7.7.41
   CTP + H+ + 1,2-ditetradecanoyl-sn-glycerol 3-phosphate -> CDP-1,2-ditetradecanoylglycerol + Diphosphate  (cytosol)
   Genes: WC9_RS17010 or WP_000922446.1 or WC9_RS00135
   MetaNetX MNXR82152

18. CDP-Diacylglycerol pyrophostatase (n-C14:0), EC 3.6.1.26
   CDP-1,2-ditetradecanoylglycerol + H2O -> CMP + 2 H+ + 1,2-ditetradecanoyl-sn-glycerol 3-phosphate  (cytosol)
   Genes: WC9_RS03565 or WP_000708998.1
   MetaNetX MNXR81884

19. Phosphatidylglycerol synthase (n-C14:0), EC 2.7.8.5
   CDP-1,2-ditetradecanoylglycerol + Glycerol 3-phosphate -> CMP + H+ + Phosphatidylglycerophosphate (ditetradecanoyl, n-C14:0)  (cytosol)
   Genes: WC9_RS17015 or WC9_RS14370 or WP_001160187.1
   MetaNetX MNXR69693

20. phosphatidylglycerol phosphate phosphatase (n-C14:0), EC 3.1.3.27
   H2O + Phosphatidylglycerophosphate (ditetradecanoyl, n-C14:0) -> Phosphatidylglycerol (ditetradecanoyl, n-C14:0) + phosphate  (cytosol)
   Genes: (WC9_RS22960 or WP_000154043.1) or (WC9_RS17365 or WP_001256552.1)
   MetaNetX MNXR94243

21. myristoyl-cardiolipin synthase, EC 2.7.8.-
   2 Phosphatidylglycerol (ditetradecanoyl, n-C14:0) <-> cardiolipin (tetratetradecanoyl, n-C14:0) + Glycerol  (cytosol)
   Genes: WC9_RS19945 or WC9_RS17510
   MetaNetX MNXR94338

22. palmitoyl-cardiolipin synthase, EC 2.7.8.-
   2 Phosphatidylglycerol (dihexadecanoyl, n-C16:0) <-> cardiolipin (tetrahexadecanoyl, n-C16:0) + Glycerol  (cytosol)
   Genes: WC9_RS17510 or WC9_RS19945
   MetaNetX MNXR80553

23. stearoyl-cardiolipin synthase, EC 2.7.8.-
   2 Phosphatidylglycerol (dioctadecanoyl, n-C18:0) <-> cardiolipin (tetraoctadecanoyl, n-C18:0) + Glycerol  (cytosol)
   Genes: WC9_RS17510 or WC9_RS19945
   MetaNetX MNXR80555

24. anteisopentadecanoyl-cardiolipin synthase, EC 2.7.8.-
   2 Phosphatidylglycerol (12-methyl-tetradecanoyl, anteiso-C15) <-> cardiolipin (12-methyl-tetradecanoyl, anteiso-C15) + Glycerol  (cytosol)
   Genes: WC9_RS19945 or WC9_RS17510
   MetaNetX MNXR80560

25. anteisoheptadecanoyl-cardiolipin synthase, EC 2.7.8.-
   2 Phosphatidylglycerol (14-methyl-hexadecanoyl, anteiso-C17) <-> cardiolipin (14-methyl-hexadecanoyl, anteiso-C17) + Glycerol  (cytosol)
   Genes: WC9_RS17510 or WC9_RS19945
   MetaNetX MNXR80557

26. isotetradecanoyl-cardiolipin synthase, EC 2.7.8.-
   2 Phosphatidylglycerol (12-methyltridecanoyl, iso-C14) <-> cardiolipin (12-methyl-tridecanoyl, iso-C14) + Glycerol  (cytosol)
   Genes: WC9_RS19945 or WC9_RS17510
   MetaNetX MNXR80558

27. isopentadecanoyl-cardiolipin synthase, EC 2.7.8.-
   2 Phosphatidylglycerol (13-methyltetradecanoyl, iso-C15) <-> cardiolipin (13-methyl-tetradecanoyl, iso-C15) + Glycerol  (cytosol)
   Genes: WC9_RS19945 or WC9_RS17510
   MetaNetX MNXR80559

28. isohexadecanoyl-cardiolipin synthase, EC 2.7.8.-
   2 Phosphatidylglycerol (14-methylpentadecanoyl, iso-C16) <-> cardiolipin (14-methyl-pentadecanoyl, iso-C16) + Glycerol  (cytosol)
   Genes: WC9_RS19945 or WC9_RS17510
   MetaNetX MNXR80561

29. isoheptadecanoyl-cardiolipin synthase, EC 2.7.8.-
   2 Phosphatidylglycerol (15-methyl-hexadecanoyl, iso-C17) <-> cardiolipin (15-methyl-hexadecanoyl, iso-C17) + Glycerol  (cytosol)
   Genes: WC9_RS19945 or WC9_RS17510
   MetaNetX MNXR80556

30. Glycerol dehydrogenase, EC 1.1.1.6
   Glycerol + NAD+ -> glycerone + H+ + NADH  (cytosol)
   Genes: (WC9_RS03415 or WC9_RS20840 or WP_000373992.1) or (WP_000373992.1 or WC9_RS20840 or WC9_RS03415)
   MetaNetX MNXR69172

31. Glycerol Kinase, EC 2.7.1.30
   ATP + Glycerol -> ADP + Glycerol 3-phosphate + H+  (cytosol)
   Genes: WC9_RS03525 or WP_000136788.1
   Rhea 21647; KEGG R00847; MetaNetX MNXR100348

32. glycerol-3-phosphate acyltransferase (C12:0), EC 2.3.1.15
   Dodecanoyl-ACP (n-C12:0ACP) + Glycerol 3-phosphate -> 1-acyl-sn-glycerol 3-phosphate(2-) + acyl carrier protein  (cytosol)
   Genes: (WC9_RS02915 or WP_001272796.1) or (WC9_RS18525 and WC9_RS08115)
   MetaNetX MNXR55513

33. 1-tetradecanoyl-sn-glycerol 3-phosphate O-acyltransferase (n-C12:0), EC 2.3.1.51
   1-acyl-sn-glycerol 3-phosphate(2-) + Dodecanoyl-ACP (n-C12:0ACP) -> acyl carrier protein + 1,2-didodecanoyl-sn-glycerol 3-phosphate  (cytosol)
   Genes: WP_000965722.1 or WC9_RS08300 or WP_001309817.1
   MetaNetX MNXR68311

34. CDP-diacylglycerol synthetase (n-C12:0), EC 2.7.7.41
   CTP + H+ + 1,2-didodecanoyl-sn-glycerol 3-phosphate -> CDP-1,2-didodecanoylglycerol + Diphosphate  (cytosol)
   Genes: WC9_RS00135 or WP_000922446.1 or WC9_RS17010
   MetaNetX MNXR68647

35. CDP-Diacylglycerol pyrophostatase (n-C12:0), EC 3.6.1.26
   CDP-1,2-didodecanoylglycerol + H2O -> CMP + 2 H+ + 1,2-didodecanoyl-sn-glycerol 3-phosphate  (cytosol)
   Genes: WC9_RS03565 or WP_000708998.1
   MetaNetX MNXR68488

36. Phosphatidylglycerol synthase (n-C12:0), EC 2.7.8.5
   CDP-1,2-didodecanoylglycerol + Glycerol 3-phosphate -> CMP + H+ + Phosphatidylglycerophosphate (didodecanoyl, n-C12:0)  (cytosol)
   Genes: WC9_RS14370 or WC9_RS17015 or WP_001160187.1
   MetaNetX MNXR69692

37. phosphatidylglycerol phosphate phosphatase (n-C14:0), EC 3.1.3.27
   H2O + Phosphatidylglycerophosphate (didodecanoyl, n-C12:0) -> Phosphatidylglycerol (didodecanoyl, n-C12:0) + phosphate  (cytosol)
   Genes: (WC9_RS22960 or WP_000154043.1) or (WP_001256552.1 or WC9_RS17365)
   MetaNetX MNXR69680

38. Phosphatidylserine syntase (n-C12:0), EC 2.7.8.8
   CDP-1,2-didodecanoylglycerol + L-serine -> CMP + H+ + phosphatidylserine (didodecanoyl, n-C12:0)  (cytosol)
   Genes: WC9_RS10755
   MetaNetX MNXR69812

39. Phosphatidylserine decarboxylase (n-C12:0), EC 4.1.1.65
   H+ + phosphatidylserine (didodecanoyl, n-C12:0) -> CO2 + phosphatidylethanolamine (didodecanoyl, n-C12:0)  (cytosol)
   Genes: WC9_RS02340
   MetaNetX MNXR84034

40. Lysophospholipase L1 (2-acylglycerophosphotidate, n-C12:0), EC 3.1.1.5
   1-acyl-sn-glycerol 3-phosphate(2-) + H2O -> laurate + Glycerol 3-phosphate + H+  (cytosol)
   Genes: WP_000487648.1 or WC9_RS04025
   MetaNetX MNXR3269

41. glycerol-3-phosphate acyltransferase (C14:0), EC 2.3.1.15
   Glycerol 3-phosphate + Myristoyl-ACP (n-C14:0ACP) -> 1-tetradecanoyl-sn-glycerol 3-phosphate + acyl carrier protein  (cytosol)
   Genes: (WP_001272796.1 or WC9_RS02915) or (WC9_RS08115 and WC9_RS18525)
   MetaNetX MNXR69065

42. 1-tetradecanoyl-sn-glycerol 3-phosphate O-acyltransferase (n-C14:0), EC 2.3.1.51
   1-tetradecanoyl-sn-glycerol 3-phosphate + Myristoyl-ACP (n-C14:0ACP) -> acyl carrier protein + 1,2-ditetradecanoyl-sn-glycerol 3-phosphate  (cytosol)
   Genes: WP_000965722.1 or WC9_RS08300 or WP_001309817.1
   MetaNetX MNXR81582

43. Lysophospholipase L1 (2-acylglycerophosphotidate, n-C14:0), EC 3.1.1.5
   1-tetradecanoyl-sn-glycerol 3-phosphate + H2O -> Glycerol 3-phosphate + H+ + tetradecanoate (n-C14:0)  (cytosol)
   Genes: WP_000487648.1 or WC9_RS04025
   MetaNetX MNXR3270

44. glycerol-3-phosphate acyltransferase (C14:1), EC 2.3.1.15
   Glycerol 3-phosphate + cis-tetradec-7-enoyl-[acyl-carrier protein] (n-C14:1) -> 1-tetradec-7-enoyl-sn-glycerol 3-phosphate + acyl carrier protein  (cytosol)
   Genes: (WP_001272796.1 or WC9_RS02915) or (WC9_RS08115 and WC9_RS18525)
   MetaNetX MNXR69066

45. 1-tetradec-7-enoyl-sn-glycerol 3-phosphate O-acyltransferase (n-C14:1), EC 2.3.1.51
   1-tetradec-7-enoyl-sn-glycerol 3-phosphate + cis-tetradec-7-enoyl-[acyl-carrier protein] (n-C14:1) -> acyl carrier protein + 1,2-ditetradec-7-enoyl-sn-glycerol 3-phosphate  (cytosol)
   Genes: WC9_RS08300 or WP_001309817.1 or WP_000965722.1
   MetaNetX MNXR68313

46. CDP-diacylglycerol synthetase (n-C14:1), EC 2.7.7.41
   CTP + H+ + 1,2-ditetradec-7-enoyl-sn-glycerol 3-phosphate -> CDP-1,2-ditetradec-7-enoylglycerol + Diphosphate  (cytosol)
   Genes: WP_000922446.1 or WC9_RS00135 or WC9_RS17010
   MetaNetX MNXR68649

47. CDP-Diacylglycerol pyrophostatase (n-C14:1), EC 3.6.1.26
   CDP-1,2-ditetradec-7-enoylglycerol + H2O -> CMP + 2 H+ + 1,2-ditetradec-7-enoyl-sn-glycerol 3-phosphate  (cytosol)
   Genes: WP_000708998.1 or WC9_RS03565
   MetaNetX MNXR68490

48. Phosphatidylglycerol synthase (n-C14:1), EC 2.7.8.5
   CDP-1,2-ditetradec-7-enoylglycerol + Glycerol 3-phosphate -> CMP + H+ + Phosphatidylglycerophosphate (ditetradec-7-enoyl, n-C14:1)  (cytosol)
   Genes: WP_001160187.1 or WC9_RS17015 or WC9_RS14370
   MetaNetX MNXR69694

49. phosphatidylglycerol phosphate phosphatase (n-C14:1), EC 3.1.3.27
   H2O + Phosphatidylglycerophosphate (ditetradec-7-enoyl, n-C14:1) -> Phosphatidylglycerol (ditetradec-7-enoyl, n-C14:1) + phosphate  (cytosol)
   Genes: (WP_000154043.1 or WC9_RS22960) or (WP_001256552.1 or WC9_RS17365)
   MetaNetX MNXR94244

50. Phosphatidylserine syntase (n-C14:1), EC 2.7.8.8
   CDP-1,2-ditetradec-7-enoylglycerol + L-serine -> CMP + H+ + phosphatidylserine (ditetradec-7-enoyl, n-C14:1)  (cytosol)
   Genes: WC9_RS10755
   MetaNetX MNXR69814

51. Phosphatidylserine decarboxylase (n-C14:1), EC 4.1.1.65
   H+ + phosphatidylserine (ditetradec-7-enoyl, n-C14:1) -> CO2 + phosphatidylethanolamine (ditetradec-7-enoyl, n-C14:1)  (cytosol)
   Genes: WC9_RS02340
   MetaNetX MNXR94266

52. Lysophospholipase L1 (2-acylglycerophosphotidate, n-C14:1), EC 3.1.1.5
   1-tetradec-7-enoyl-sn-glycerol 3-phosphate + H2O -> Glycerol 3-phosphate + H+ + tetradecenoate (n-C14:1)  (cytosol)
   Genes: WC9_RS04025 or WP_000487648.1
   MetaNetX MNXR69333

53. glycerol-3-phosphate acyltransferase (C16:0), EC 2.3.1.15
   Glycerol 3-phosphate + Palmitoyl-ACP (n-C16:0ACP) -> 1-hexadecanoyl-sn-glycerol 3-phosphate + acyl carrier protein  (cytosol)
   Genes: (WC9_RS02915 or WP_001272796.1) or (WC9_RS18525 and WC9_RS08115)
   MetaNetX MNXR69067

54. palmitoyl-1-acylglycerol-3-phosphate O-acyltransferase, EC 2.3.1.51
   1-hexadecanoyl-sn-glycerol 3-phosphate + Palmitoyl-CoA (n-C16:0CoA) -> CoA + 1,2-dihexadecanoyl-sn-glycerol 3-phosphate  (cytosol)
   Genes: WP_001309817.1 or WC9_RS08300 or WP_000965722.1
   MetaNetX MNXR94332

55. CDP-diacylglycerol synthetase (n-C16:0), EC 2.7.7.41
   CTP + H+ + 1,2-dihexadecanoyl-sn-glycerol 3-phosphate -> CDP-1,2-dihexadecanoylglycerol + Diphosphate  (cytosol)
   Genes: WC9_RS17010 or WP_000922446.1 or WC9_RS00135
   MetaNetX MNXR82153

56. CDP-Diacylglycerol pyrophostatase (n-C16:0), EC 3.6.1.26
   CDP-1,2-dihexadecanoylglycerol + H2O -> CMP + 2 H+ + 1,2-dihexadecanoyl-sn-glycerol 3-phosphate  (cytosol)
   Genes: WP_000708998.1 or WC9_RS03565
   MetaNetX MNXR81885

57. Phosphatidylglycerol synthase (n-C16:0), EC 2.7.8.5
   CDP-1,2-dihexadecanoylglycerol + Glycerol 3-phosphate -> CMP + H+ + Phosphatidylglycerophosphate (dihexadecanoyl, n-C16:0)  (cytosol)
   Genes: WC9_RS14370 or WC9_RS17015 or WP_001160187.1
   MetaNetX MNXR69695

58. phosphatidylglycerol phosphate phosphatase (n-C16:0), EC 3.1.3.27
   H2O + Phosphatidylglycerophosphate (dihexadecanoyl, n-C16:0) -> Phosphatidylglycerol (dihexadecanoyl, n-C16:0) + phosphate  (cytosol)
   Genes: (WC9_RS22960 or WP_000154043.1) or (WP_001256552.1 or WC9_RS17365)
   MetaNetX MNXR69683

59. Phosphatidylserine syntase (n-C16:0), EC 2.7.8.8
   CDP-1,2-dihexadecanoylglycerol + L-serine -> CMP + H+ + phosphatidylserine (dihexadecanoyl, n-C16:0)  (cytosol)
   Genes: WC9_RS10755
   MetaNetX MNXR69815

60. Phosphatidylserine decarboxylase (n-C16:0), EC 4.1.1.65
   H+ + phosphatidylserine (dihexadecanoyl, n-C16:0) -> CO2 + phosphatidylethanolamine (dihexadecanoyl, n-C16:0)  (cytosol)
   Genes: WC9_RS02340
   MetaNetX MNXR69804

61. 1-hexadecanoyl-sn-glycerol 3-phosphate O-acyltransferase (n-C16:0), EC 2.3.1.51
   1-hexadecanoyl-sn-glycerol 3-phosphate + Palmitoyl-ACP (n-C16:0ACP) -> acyl carrier protein + 1,2-dihexadecanoyl-sn-glycerol 3-phosphate  (cytosol)
   Genes: WC9_RS08300 or WP_001309817.1 or WP_000965722.1
   MetaNetX MNXR81583

62. Lysophospholipase L1 (2-acylglycerophosphotidate, n-C16:0), EC 3.1.1.5
   1-hexadecanoyl-sn-glycerol 3-phosphate + H2O -> Glycerol 3-phosphate + H+ + Hexadecanoate (n-C16:0)  (cytosol)
   Genes: WC9_RS04025 or WP_000487648.1
   MetaNetX MNXR69334

63. glycerol-3-phosphate acyltransferase (C16:1), EC 2.3.1.15
   Glycerol 3-phosphate + cis-hexadec-9-enoyl-[acyl-carrier protein] (n-C16:1) -> 1-hexadec-9-enoyl-sn-glycerol 3-phosphate + acyl carrier protein  (cytosol)
   Genes: (WC9_RS02915 or WP_001272796.1) or (WC9_RS18525 and WC9_RS08115)
   MetaNetX MNXR82925

64. 1-hexadec-7-enoyl-sn-glycerol 3-phosphate O-acyltransferase (n-C16:1), EC 2.3.1.51
   1-hexadec-9-enoyl-sn-glycerol 3-phosphate + cis-hexadec-9-enoyl-[acyl-carrier protein] (n-C16:1) -> acyl carrier protein + 1,2-dihexadec-9-enoyl-sn-glycerol 3-phosphate  (cytosol)
   Genes: WP_000965722.1 or WC9_RS08300 or WP_001309817.1
   MetaNetX MNXR81585

65. CDP-diacylglycerol synthetase (n-C16:1), EC 2.7.7.41
   CTP + H+ + 1,2-dihexadec-9-enoyl-sn-glycerol 3-phosphate -> CDP-1,2-dihexadec-9-enoylglycerol + Diphosphate  (cytosol)
   Genes: WC9_RS17010 or WP_000922446.1 or WC9_RS00135
   MetaNetX MNXR68652

66. CDP-Diacylglycerol pyrophostatase (n-C16:1), EC 3.6.1.26
   CDP-1,2-dihexadec-9-enoylglycerol + H2O -> CMP + 2 H+ + 1,2-dihexadec-9-enoyl-sn-glycerol 3-phosphate  (cytosol)
   Genes: WP_000708998.1 or WC9_RS03565
   MetaNetX MNXR68493

67. Phosphatidylglycerol synthase (n-C16:1), EC 2.7.8.5
   CDP-1,2-dihexadec-9-enoylglycerol + Glycerol 3-phosphate -> CMP + H+ + Phosphatidylglycerophosphate (dihexadec-9-enoyl, n-C16:1)  (cytosol)
   Genes: WP_001160187.1 or WC9_RS17015 or WC9_RS14370
   MetaNetX MNXR69697

68. phosphatidylglycerol phosphate phosphatase (n-C16:1), EC 3.1.3.27
   H2O + Phosphatidylglycerophosphate (dihexadec-9-enoyl, n-C16:1) -> Phosphatidylglycerol (dihexadec-9-enoyl, n-C16:1) + phosphate  (cytosol)
   Genes: (WC9_RS22960 or WP_000154043.1) or (WP_001256552.1 or WC9_RS17365)
   MetaNetX MNXR69685

69. Phosphatidylserine syntase (n-C16:1), EC 2.7.8.8
   CDP-1,2-dihexadec-9-enoylglycerol + L-serine -> CMP + H+ + phosphatidylserine (dihexadec-9-enoyl, n-C16:1)  (cytosol)
   Genes: WC9_RS10755
   MetaNetX MNXR69816

70. Phosphatidylserine decarboxylase (n-C16:1), EC 4.1.1.65
   H+ + phosphatidylserine (dihexadec-9-enoyl, n-C16:1) -> CO2 + phosphatidylethanolamine (dihexadec-9enoyl, n-C16:1)  (cytosol)
   Genes: WC9_RS02340
   MetaNetX MNXR84036

71. Lysophospholipase L1 (2-acylglycerophosphotidate, n-C16:1), EC 3.1.1.5
   1-hexadec-9-enoyl-sn-glycerol 3-phosphate + H2O -> Glycerol 3-phosphate + H+ + Hexadecenoate (n-C16:1)  (cytosol)
   Genes: WP_000487648.1 or WC9_RS04025
   MetaNetX MNXR80380

72. glycerol-3-phosphate acyltransferase (C18:0), EC 2.3.1.15
   Glycerol 3-phosphate + Octadecanoyl-ACP (n-C18:0ACP) -> 1-octadecanoyl-sn-glycerol 3-phosphate + acyl carrier protein  (cytosol)
   Genes: (WC9_RS02915 or WP_001272796.1) or (WC9_RS18525 and WC9_RS08115)
   MetaNetX MNXR82926

73. stearoyl-1-acylglycerol-3-phosphate O-acyltransferase, EC 2.3.1.51
   1-octadecanoyl-sn-glycerol 3-phosphate + Stearoyl-CoA (n-C18:0CoA) -> CoA + 1,2-dioctadecanoyl-sn-glycerol 3-phosphate  (cytosol)
   Genes: WP_000965722.1 or WC9_RS08300 or WP_001309817.1
   MetaNetX MNXR94334

74. CDP-diacylglycerol synthetase (n-C18:0), EC 2.7.7.41
   CTP + H+ + 1,2-dioctadecanoyl-sn-glycerol 3-phosphate -> CDP-1,2-dioctadecanoylglycerol + Diphosphate  (cytosol)
   Genes: WC9_RS17010 or WC9_RS00135 or WP_000922446.1
   MetaNetX MNXR82154

75. CDP-Diacylglycerol pyrophostatase (n-C18:0), EC 3.6.1.26
   CDP-1,2-dioctadecanoylglycerol + H2O -> CMP + 2 H+ + 1,2-dioctadecanoyl-sn-glycerol 3-phosphate  (cytosol)
   Genes: WP_000708998.1 or WC9_RS03565
   MetaNetX MNXR81886

76. Phosphatidylglycerol synthase (n-C18:0), EC 2.7.8.5
   CDP-1,2-dioctadecanoylglycerol + Glycerol 3-phosphate -> CMP + H+ + Phosphatidylglycerophosphate (dioctadecanoyl, n-C18:0)  (cytosol)
   Genes: WC9_RS17015 or WC9_RS14370 or WP_001160187.1
   MetaNetX MNXR69698

77. phosphatidylglycerol phosphate phosphatase (n-C18:0), EC 3.1.3.27
   H2O + Phosphatidylglycerophosphate (dioctadecanoyl, n-C18:0) -> Phosphatidylglycerol (dioctadecanoyl, n-C18:0) + phosphate  (cytosol)
   Genes: (WP_000154043.1 or WC9_RS22960) or (WC9_RS17365 or WP_001256552.1)
   MetaNetX MNXR69686

78. Phosphatidylserine syntase (n-C18:0), EC 2.7.8.8
   CDP-1,2-dioctadecanoylglycerol + L-serine -> CMP + H+ + phosphatidylserine (dioctadecanoyl, n-C18:0)  (cytosol)
   Genes: WC9_RS10755
   MetaNetX MNXR69817

79. Phosphatidylserine decarboxylase (n-C18:0), EC 4.1.1.65
   H+ + phosphatidylserine (dioctadecanoyl, n-C18:0) -> CO2 + phosphatidylethanolamine (dioctadecanoyl, n-C18:0)  (cytosol)
   Genes: WC9_RS02340
   MetaNetX MNXR69806

80. 1-octadecanoyl-sn-glycerol 3-phosphate O-acyltransferase (n-C18:0), EC 2.3.1.51
   1-octadecanoyl-sn-glycerol 3-phosphate + Octadecanoyl-ACP (n-C18:0ACP) -> acyl carrier protein + 1,2-dioctadecanoyl-sn-glycerol 3-phosphate  (cytosol)
   Genes: WP_000965722.1 or WC9_RS08300 or WP_001309817.1
   MetaNetX MNXR81586

81. Lysophospholipase L1 (2-acylglycerophosphotidate, n-C18:0), EC 3.1.1.5
   1-octadecanoyl-sn-glycerol 3-phosphate + H2O -> Glycerol 3-phosphate + H+ + octadecanoate (n-C18:0)  (cytosol)
   Genes: WP_000487648.1 or WC9_RS04025
   MetaNetX MNXR69336

82. glycerol-3-phosphate acyltransferase (C18:1), EC 2.3.1.15
   Glycerol 3-phosphate + cis-octadec-11-enoyl-[acyl-carrier protein] (n-C18:1) -> 1-octadec-11-enoyl-sn-glycerol 3-phosphate + acyl carrier protein  (cytosol)
   Genes: (WP_001272796.1 or WC9_RS02915) or (WC9_RS08115 and WC9_RS18525)
   MetaNetX MNXR82928

83. 1-octadec-7-enoyl-sn-glycerol 3-phosphate O-acyltransferase (n-C18:1), EC 2.3.1.51
   1-octadec-11-enoyl-sn-glycerol 3-phosphate + cis-octadec-11-enoyl-[acyl-carrier protein] (n-C18:1) -> acyl carrier protein + 1,2-dioctadec-11-enoyl-sn-glycerol 3-phosphate  (cytosol)
   Genes: WP_001309817.1 or WC9_RS08300 or WP_000965722.1
   MetaNetX MNXR81588

84. CDP-diacylglycerol synthetase (n-C18:1), EC 2.7.7.41
   CTP + H+ + 1,2-dioctadec-11-enoyl-sn-glycerol 3-phosphate -> CDP-1,2-dioctadec-11-enoylglycerol + Diphosphate  (cytosol)
   Genes: WP_000922446.1 or WC9_RS00135 or WC9_RS17010
   MetaNetX MNXR68654

85. CDP-Diacylglycerol pyrophostatase (n-C18:1), EC 3.6.1.26
   CDP-1,2-dioctadec-11-enoylglycerol + H2O -> CMP + 2 H+ + 1,2-dioctadec-11-enoyl-sn-glycerol 3-phosphate  (cytosol)
   Genes: WC9_RS03565 or WP_000708998.1
   MetaNetX MNXR68495

86. Phosphatidylglycerol synthase (n-C18:1), EC 2.7.8.5
   CDP-1,2-dioctadec-11-enoylglycerol + Glycerol 3-phosphate -> CMP + H+ + Phosphatidylglycerophosphate (dioctadec-11-enoyl, n-C18:1)  (cytosol)
   Genes: WC9_RS17015 or WC9_RS14370 or WP_001160187.1
   MetaNetX MNXR69699

87. phosphatidylglycerol phosphate phosphatase (n-C18:1), EC 3.1.3.27
   H2O + Phosphatidylglycerophosphate (dioctadec-11-enoyl, n-C18:1) -> Phosphatidylglycerol (dioctadec-11-enoyl, n-C18:1) + phosphate  (cytosol)
   Genes: (WC9_RS22960 or WP_000154043.1) or (WP_001256552.1 or WC9_RS17365)
   MetaNetX MNXR69687

88. Phosphatidylserine syntase (n-C18:1), EC 2.7.8.8
   CDP-1,2-dioctadec-11-enoylglycerol + L-serine -> CMP + H+ + phosphatidylserine (dioctadec-11-enoyl, n-C18:1)  (cytosol)
   Genes: WC9_RS10755
   MetaNetX MNXR69818

89. Phosphatidylserine decarboxylase (n-C18:1), EC 4.1.1.65
   H+ + phosphatidylserine (dioctadec-11-enoyl, n-C18:1) -> CO2 + phosphatidylethanolamine (dioctadec-11-enoyl, n-C18:1)  (cytosol)
   Genes: WC9_RS02340
   MetaNetX MNXR69807

90. Lysophospholipase L1 (2-acylglycerophosphotidate, n-C18:1), EC 3.1.1.5
   1-octadec-11-enoyl-sn-glycerol 3-phosphate + H2O -> Glycerol 3-phosphate + H+ + octadecenoate (n-C18:1)  (cytosol)
   Genes: WP_000487648.1 or WC9_RS04025
   MetaNetX MNXR69337

91. anteisopentadecanoyl-glycerol-3-phosphate O-acyltransferase, EC 2.3.1.15
   fa4coa,Anteiso-C15:0 CoA Anteisopentadecanoyl-CoA + Glycerol 3-phosphate + H+ -> 1-anteisopentadecanoyl-sn-glycerol 3-phosphate (12-methyl-tetradecanoyl, anteiso-C15) + CoA  (cytosol)
   Genes: (WP_001272796.1 or WC9_RS02915) or (WC9_RS18525 and WC9_RS08115)
   MetaNetX MNXR28666

92. anteisopentadecanoyl-1-acylglycerol-3-phosphate O-acyltransferase, EC 2.3.1.51
   1-anteisopentadecanoyl-sn-glycerol 3-phosphate (12-methyl-tetradecanoyl, anteiso-C15) + fa4coa,Anteiso-C15:0 CoA Anteisopentadecanoyl-CoA -> CoA + H+ + 1,2-dianteisopentadecanoyl-sn-glycerol 3-phosphate (12-methyl-tetradecanoyl, anteiso-C15)  (cytosol)
   Genes: WC9_RS08300 or WP_001309817.1 or WP_000965722.1
   MetaNetX MNXR28675

93. anteisopentadecanoyl-phosphatidate cytidylyltransferase, EC 2.7.7.41
   CTP + H+ + 1,2-dianteisopentadecanoyl-sn-glycerol 3-phosphate (12-methyl-tetradecanoyl, anteiso-C15) -> CDP-1,2-dianteisopentadecanoylglycerol (12-methyl-tetradecanoyl, anteiso-C15) + Diphosphate  (cytosol)
   Genes: WP_000922446.1 or WC9_RS00135 or WC9_RS17010
   MetaNetX MNXR80505

94. anteisopentadecanoyl-CDPdiacylglycerolsn-glycerol-3-phosphate 3-phosphatidyltransferase, EC 2.7.8.5
   CDP-1,2-dianteisopentadecanoylglycerol (12-methyl-tetradecanoyl, anteiso-C15) + Glycerol 3-phosphate -> CMP + H+ + Phosphatidylglycerophosphate (12-methyl-tetradecanoyl, anteiso-C15)  (cytosol)
   Genes: WC9_RS14370 or WC9_RS17015 or WP_001160187.1
   MetaNetX MNXR28720

95. anteisopentadecanoyl-Phosphatidylglycerophosphate phosphohydrolase, EC 3.1.3.27
   H2O + Phosphatidylglycerophosphate (12-methyl-tetradecanoyl, anteiso-C15) -> Phosphatidylglycerol (12-methyl-tetradecanoyl, anteiso-C15) + phosphate  (cytosol)
   Genes: (WP_000154043.1 or WC9_RS22960) or (WC9_RS17365 or WP_001256552.1)
   MetaNetX MNXR28726

96. anteisopentadecanoyl-CDPdiacylglycerol-serine O-phosphatidyltransferase, EC 2.7.8.8
   CDP-1,2-dianteisopentadecanoylglycerol (12-methyl-tetradecanoyl, anteiso-C15) + L-serine -> CMP + H+ + Phosphatidylserine (12-methyl-tetradecanoyl, anteiso-C15)  (cytosol)
   Genes: WC9_RS10755
   MetaNetX MNXR28687

97. anteisopentadecanoyl-phosphatidylserine decarboxylase, EC 4.1.1.65
   H+ + Phosphatidylserine (12-methyl-tetradecanoyl, anteiso-C15) -> CO2 + Phosphatidylethanolamine (12-methyl-tetradecanoyl, anteiso-C15)  (cytosol)
   Genes: WC9_RS02340
   MetaNetX MNXR28693

98. anteisoheptadecanoyl-glycerol-3-phosphate O-acyltransferase, EC 2.3.1.15
   fa12coa,Anteiso-C17:0 CoA Anteisoheptadecanoyl-CoA + Glycerol 3-phosphate -> 1-anteisoheptadecanoyl-sn-glycerol 3-phosphate (14-methyl-hexadecanoyl, anteiso-C17) + CoA  (cytosol)
   Genes: (WC9_RS02915 or WP_001272796.1) or (WC9_RS08115 and WC9_RS18525)
   MetaNetX MNXR28663

99. anteisoheptadecanoyl-1-acylglycerol-3-phosphate O-acyltransferase, EC 2.3.1.51
   1-anteisoheptadecanoyl-sn-glycerol 3-phosphate (14-methyl-hexadecanoyl, anteiso-C17) + fa12coa,Anteiso-C17:0 CoA Anteisoheptadecanoyl-CoA -> CoA + 1,2-dianteisoheptadecanoyl-sn-glycerol 3-phosphate (14-methyl-hexadecanoyl, anteiso-C17)  (cytosol)
   Genes: WP_000965722.1 or WC9_RS08300 or WP_001309817.1
   MetaNetX MNXR28671

100. anteisoheptadecanoyl-phosphatidate cytidylyltransferase, EC 2.7.7.41
   CTP + H+ + 1,2-dianteisoheptadecanoyl-sn-glycerol 3-phosphate (14-methyl-hexadecanoyl, anteiso-C17) -> CDP-1,2-dianteisoheptadecanoylglycerol (14-methyl-hexadecanoyl, anteiso-C17) + Diphosphate  (cytosol)
   Genes: WC9_RS17010 or WC9_RS00135 or WP_000922446.1
   MetaNetX MNXR80502

101. anteisoheptadecanoyl-CDPdiacylglycerolsn-glycerol-3-phosphate 3-phosphatidyltransferase, EC 2.7.8.5
   CDP-1,2-dianteisoheptadecanoylglycerol (14-methyl-hexadecanoyl, anteiso-C17) + Glycerol 3-phosphate -> CMP + H+ + Phosphatidylglycerophosphate (14-methyl-hexadecanoyl, anteiso-C17)  (cytosol)
   Genes: WP_001160187.1 or WC9_RS14370 or WC9_RS17015
   MetaNetX MNXR28717

102. anteisoheptadecanoyl-Phosphatidylglycerophosphate phosphohydrolase, EC 3.1.3.27
   H2O + Phosphatidylglycerophosphate (14-methyl-hexadecanoyl, anteiso-C17) -> Phosphatidylglycerol (14-methyl-hexadecanoyl, anteiso-C17) + phosphate  (cytosol)
   Genes: (WP_000154043.1 or WC9_RS22960) or (WP_001256552.1 or WC9_RS17365)
   MetaNetX MNXR28723

103. anteisoheptadecanoyl-CDPdiacylglycerol-serine O-phosphatidyltransferase, EC 2.7.8.8
   CDP-1,2-dianteisoheptadecanoylglycerol (14-methyl-hexadecanoyl, anteiso-C17) + L-serine -> CMP + H+ + Phosphatidylserine (14-methyl-hexadecanoyl, anteiso-C17)  (cytosol)
   Genes: WC9_RS10755
   MetaNetX MNXR28684